YT_bin_34_pep (JianfengLiu1/Biohydrogen_GEMs_iMeta): Oxidative Phosphorylation
Organism: an organism or community that the file does not name
10 reactions and 8 genes.
The model file names no subsystems; reactions are grouped by the subsystem or pathway that their identifiers have in BiGG, VMH, KEGG or MetaCyc, so a group may be only a fragment of its pathway.

- ATP [cytosol] + Calcium [extracellular space] + H2O [cytosol] → ADP [cytosol] + Calcium [cytosol] + H+ [cytosol] + Phosphate [cytosol]. Calcium transport via ABC system (EC 3.6.3.8), encoded by YT_bin_34_GM000300 or YT_bin_34_GM000358 or YT_bin_34_GM002199. Rhea 18105, 18106; MetaNetX MNXR96434.
- Hydrogen [cytosol] + 2 H+ [cytosol] + Ubiquinone-8 [cytosol] → 2 H+ [periplasm] + Ubiquinol-8 [cytosol]. Hydrogenase (ubiquinone-8: 2 protons) (periplasm), encoded by YT_bin_34_GM000100. Rhea 29059, 29060; MetaNetX MNXR100753.
- 2-Demethylmenaquinone 8 + H+ + Nicotinamide adenine dinucleotide - reduced → 2-Demethylmenaquinol 8 + Nicotinamide adenine dinucleotide in the cytosol. NADH dehydrogenase (demethylmenaquinone-8 & 0 protons), encoded by YT_bin_34_GM000099. Rhea 30507, 30508; MetaNetX MNXR101876.
- 5 H+ + 3 Nicotinamide adenine dinucleotide - reduced + Nitrite → 2 H2O + 3 Nicotinamide adenine dinucleotide + Ammonium in the cytosol. Nitrite Reductase (NADH) (EC 1.7.1.15, 1.7.1.4), encoded by YT_bin_34_GM000662. Rhea 24628, 24629; KEGG R00787; MetaNetX MNXR102062.
- ATP + Phosphate → ADP + Diphosphate in the cytosol. Polyphosphate kinase, encoded by YT_bin_34_GM001425.
- ATP + Diphosphate → ADP + Inorganic triphosphate in the cytosol. Polyphosphate kinase, encoded by YT_bin_34_GM001167 or YT_bin_34_GM001425.
- H+ + Nicotinamide adenine dinucleotide phosphate - reduced + Oxidized thioredoxin → Nicotinamide adenine dinucleotide phosphate + Reduced thioredoxin in the cytosol. Thioredoxin reductase (NADPH) (EC 1.6.4.5, 1.8.1.9), no gene assigned.
- H+ + Menaquinone 8 + Nicotinamide adenine dinucleotide - reduced → Menaquinol 8 + Nicotinamide adenine dinucleotide in the cytosol. NADH dehydrogenase (menaquinone-8 & 0 protons), encoded by YT_bin_34_GM000099. Rhea 29243, 29244; MetaNetX MNXR101863.
- Menaquinol 8 + 2 O2 → 2 H+ + Menaquinone 8 + 2 Superoxide anion in the cytosol. Quinol monooxygenase (menaquinol 8), no gene assigned. Rhea 29183, 29184; MetaNetX MNXR103393.
- 4 H+ [cytosol] + Menaquinone 8 [cytosol] + Nicotinamide adenine dinucleotide - reduced [cytosol] → 3 H+ [periplasm] + Menaquinol 8 [cytosol] + Nicotinamide adenine dinucleotide [cytosol]. NADH dehydrogenase (menaquinone-8 & 3 protons) (periplasm) (EC 1.6.5.3), no gene assigned.